One subsystem of Path2Models BMID000000141847, a genome-scale metabolic model of Listeria monocytogenes serotype 4b (strain CLIP80459): 11 reactions and 23 genes.
The model assigns no subsystems; reactions are grouped by the KEGG pathway of their KEGG reaction, so a group may be only a fragment of its pathway. Arrows are two-way because the pipeline did not curate directions.

1. 1-(5-phospho-D-ribosyl)-ATP:diphosphate phospho-alpha-D-ribosyl-transferase, EC 2.4.2.17
   ATP + 5-phosphoribosyl diphosphate <-> diphosphate(3-) + 1-(5-phospho-D-ribosyl)-ATP  (intracellular)
   Genes: Lm4b_00594 or Lm4b_00595 or MetaCyc_GJF9_889_MONOMER or MetaCyc_GJF9_890_MONOMER
   KEGG R01071

2. Phosphoribosyl-ATP pyrophosphohydrolase, EC 3.6.1.31
   H(+) + diphosphate(3-) + 1-(5-phosphoribosyl)-5'-AMP <-> 1-(5-phospho-D-ribosyl)-ATP + H2O  (intracellular)
   Genes: Lm4b_00587 or MetaCyc_GJF9_882_MONOMER
   KEGG R04035

3. 5-Amino-2-oxopentanoate:2-oxoglutarate aminotransferase, EC 2.6.1.9
   3-(imidazol-4-yl)-2-oxopropyl phosphate(2-) + L-glutamate <-> L-histidinol phosphate(1-) + 2-oxoglutarate  (intracellular)
   Genes: Lm4b_01942 or MetaCyc_GJF9_2875_MONOMER
   KEGG R03243

4. L-Histidinol-phosphate phosphohydrolase, EC 3.1.3.15
   L-histidinol(1+) + phosphate <-> L-histidinol phosphate(1-) + H2O  (intracellular)
   Genes: Lm4b_00596 or MetaCyc_GJF9_891_MONOMER
   KEGG R03013

5. D-erythro-1-(Imidazol-4-yl)glycerol 3-phosphate hydro-lyase, EC 4.2.1.19
   3-(imidazol-4-yl)-2-oxopropyl phosphate(2-) + H2O <-> D-erythro-1-(imidazol-4-yl)glycerol 3-phosphate(2-)  (intracellular)
   Genes: Lm4b_00592 or MetaCyc_GJF9_887_MONOMER
   KEGG R03457

6. R04558, EC 2.4.2.-, 4.1.3.-
   H(+) + D-erythro-1-(imidazol-4-yl)glycerol 3-phosphate(2-) + 5-amino-1-(5-phospho-D-ribosyl)imidazole-4-carboxamide(2-) + L-glutamate <-> 5-[(5-phospho-1-deoxy-D-ribulos-1-ylimino)methylamino]-1-(5-phospho-D-ribosyl)imidazole-4-carboxamide + L-glutamine zwitterion  (intracellular)
   Genes: Lm4b_00589 or Lm4b_00591 or MetaCyc_GJF9_884_MONOMER or MetaCyc_GJF9_886_MONOMER
   KEGG R04558

7. N-(5'-Phospho-D-ribosylformimino)-5-amino-1- (5''-phospho-D-ribosyl)-4-imidazolecarboxamide ketol-isomerase, EC 5.3.1.16
   1-(5-phospho-D-ribosyl)-5-[(5-phospho-D-ribosylamino)methylideneamino]imidazole-4-carboxamide(4-) <-> 5-[(5-phospho-1-deoxy-D-ribulos-1-ylimino)methylamino]-1-(5-phospho-D-ribosyl)imidazole-4-carboxamide  (intracellular)
   Genes: Lm4b_00590 or MetaCyc_GJF9_885_MONOMER
   KEGG R04640

8. 1-(5-phospho-D-ribosyl)-AMP 1,6-hydrolase, EC 3.5.4.19
   1-(5-phospho-D-ribosyl)-5-[(5-phospho-D-ribosylamino)methylideneamino]imidazole-4-carboxamide(4-) <-> 1-(5-phosphoribosyl)-5'-AMP + H2O  (intracellular)
   Genes: Lm4b_00588 or MetaCyc_GJF9_883_MONOMER
   KEGG R04037

9. S-adenosyl-L-methionine:L-histidine N-methyltransferase, EC 2.1.1.-
   H(+) + S-adenosyl-L-homocysteine + N(pros)-methyl-L-histidine <-> L-histidine zwitterion + S-adenosyl-L-methionine  (intracellular)
   Genes: Lm4b_01717
   KEGG R01159

10. L-histidinal:NAD+ oxidoreductase, EC 1.1.1.23
   H2O + L-histidinal + NAD(+) <-> 2 H(+) + NADH(2-) + L-histidine zwitterion  (intracellular)
   Genes: Lm4b_00593 or MetaCyc_GJF9_888_MONOMER
   KEGG R01163

11. L-Histidinol:NAD+ oxidoreductase, EC 1.1.1.23
   H(+) + NADH(2-) + L-histidinal <-> L-histidinol(1+) + NAD(+)  (intracellular)
   Genes: Lm4b_00593 or MetaCyc_GJF9_888_MONOMER
   KEGG R03012

Subsystem: Histidine metabolism